Malate aspartate shuttle in Homo sapiens
Subsystem of S1SBMLmodel (Ilchaffurin/Cobrapy_analysis_internship), a genome-scale metabolic model of Homo sapiens. It holds 5 reactions and 6 genes.

1. MDH (S)-Malate + NAD+ --> Oxaloacetate + NADH + H+, EC 1.1.1.37
   NAD + (S)-Malate <=> H + NADH + Oxaloacetate  (cytosol)
   Genes: MDH1

2. ASPTA L-Aspartate + 2-Oxoglutarate --> Oxaloacetate + L-Glutamate, EC 2.6.1.1
   2-Oxoglutarate + L-Aspartate <=> L-Glutamate + Oxaloacetate  (cytosol)
   Genes: GOT1

3. ASPGLUmB MitoCore Glutamate/Aspartate Antiporter (AGC1) - glutamate (in) for aspartate (out)
   H [cytosol] + Proton Motive Force [cytosol] + L-Glutamate [cytosol] + L-Aspartate [mitochondrion] => H [mitochondrion] + Proton Motive Force [mitochondrion] + L-Glutamate [mitochondrion] + L-Aspartate [cytosol]
   Genes: SLC25A12 or SLC25A13

4. ASPTAm L-Aspartate + 2-Oxoglutarate --> Oxaloacetate + L-Glutamate, EC 2.6.1.1
   2-Oxoglutarate + L-Aspartate <=> L-Glutamate + Oxaloacetate  (mitochondrion)
   Genes: GOT2

5. AKGMALtm Malate - Oxoglutarate (OGC) Antiporter
   2-Oxoglutarate [mitochondrion] + (S)-Malate [cytosol] <=> 2-Oxoglutarate [cytosol] + (S)-Malate [mitochondrion]
   Genes: SLC25A11

Genes: GOT1, MDH1, SLC25A11, SLC25A12, SLC25A13, GOT2